One subsystem of E. coli iJR904 (bioasp/meneco-pp), a genome-scale metabolic model of an organism or community that the file does not name: 16 reactions.
The model file names no subsystems; reactions are grouped by the subsystem or pathway that their identifiers have in BiGG, VMH, KEGG or MetaCyc, so a group may be only a fragment of its pathway.

1. 3-deoxy-D-arabino-heptulosonate 7-phosphate synthetase, EC 2.5.1.54
   D-Erythrose 4-phosphate + H2O + Phosphoenolpyruvate → Phosphate + 2-Dehydro-3-deoxy-D-arabino-heptonate 7-phosphate  (cytosol)

2. 3-dehydroquinate synthase, EC 4.2.3.4
   2-Dehydro-3-deoxy-D-arabino-heptonate 7-phosphate → Phosphate + 3-Dehydroquinate  (cytosol)

3. Phenylalanine transaminase, EC 2.6.1.1, 2.6.1.5, 2.6.1.57
   2-Oxoglutarate + phe-L ⇌ glu-L + Phenylpyruvate  (cytosol)

4. Tyrosine transaminase, EC 2.6.1.1, 2.6.1.5, 2.6.1.57
   2-Oxoglutarate + tyr-L ⇌ glu-L + 3-(4-Hydroxyphenyl)pyruvate  (cytosol)

5. Prephenate dehydrogenase, EC 1.3.1.12
   NAD+ + Prephenate → CO2 + NADH + 3-(4-Hydroxyphenyl)pyruvate  (cytosol)

6. Prephenate dehydratase, EC 4.2.1.51, 4.2.1.91
   H+ + Prephenate → CO2 + Phenylpyruvate + H2O  (cytosol)

7. Shikimate dehydrogenase, EC 1.1.1.25, 1.1.1.282
   3-Dehydroshikimate + H+ + NADPH ⇌ Shikimate + NADP+  (cytosol)

8. Shikimate kinase, EC 2.7.1.71
   ATP C10H12N5O13P3 + Shikimate → ADP C10H12N5O10P2 + H+ + Shikimate 5-phosphate  (cytosol)

9. 3-phosphoshikimate 1-carboxyvinyltransferase, EC 2.5.1.19
   Phosphoenolpyruvate + Shikimate 5-phosphate ⇌ Phosphate + 5-O-(1-Carboxyvinyl)-3-phosphoshikimate  (cytosol)

10. Chorismate synthase, EC 4.2.3.5
   5-O-(1-Carboxyvinyl)-3-phosphoshikimate → Phosphate + Chorismate  (cytosol)

11. Anthranilate synthase, EC 4.1.3.27
   Chorismate + gln-L → Pyruvate + H+ + glu-L + Anthranilate  (cytosol)

12. Anthranilate phosphoribosyltransferase, EC 2.4.2.18
   Anthranilate + 5-Phospho-alpha-D-ribose 1-diphosphate → N-(5-Phospho-D-ribosyl)anthranilate + Diphosphate  (cytosol)

13. Phosphoribosylanthranilate isomerase (irreversible), EC 5.3.1.24
   N-(5-Phospho-D-ribosyl)anthranilate → 1-(2-Carboxyphenylamino)-1-deoxy-D-ribulose 5-phosphate  (cytosol)

14. Indole-3-glycerol-phosphate synthase, EC 4.1.1.48
   1-(2-Carboxyphenylamino)-1-deoxy-D-ribulose 5-phosphate + H+ → CO2 + C'-(3-Indolyl)-glycerol 3-phosphate + H2O  (cytosol)

15. Tryptophan synthase (indoleglycerol phosphate), EC 4.1.2.8, 4.2.1.20
   C'-(3-Indolyl)-glycerol 3-phosphate → Indole + Glyceraldehyde 3-phosphate  (cytosol)

16. Tryptophanase (L-tryptophan), EC 4.1.99.1
   H2O + trp-L ⇌ Pyruvate + Indole + Ammonium  (cytosol)

Subsystem: Tyrosine, Tryptophan, and Phenylalanine Metabolism